A KEGG organism pathway
Organism: Blochmannia endosymbiont of Camponotus (Colobopsis) obliquus 757 (Prokaryotes > Bacteria > Enterobacteria > Blochmanniella)
Projected from a reference pathway through KEGG orthologs, so not all of it need apply to this organism.

Interactions and regulation (reference wiring, genes placed by orthology)
* lpxA activates KDO2-lipid A.

Genes
* amiB (BOBLI757_079): N-acetylmuramoyl-L-alanine amidase AmiB [K01448; EC 3.5.1.28]
* dsbA (BOBLI757_632): Thiol:disulfide interchange protein DsbA [K03673; EC 1.8.4.15]
* lpxA (BOBLI757_285): Acyl-[acyl-carrier-protein]--UDP-N-acetylglucosamine O-acyltransferase [K00677; EC 2.3.1.129]

This pathway is Cationic antimicrobial peptide (CAMP) resistance - Blochmannia endosymbiont of Camponotus (Colobopsis) obliquus 757.
KEGG pathway ben01503
Class: Human Diseases > Drug resistance: antimicrobial

Cationic antimicrobial peptides (CAMPs) play an important role in host defense against microbial infection and are key components of the innate immune response. These are found among all classes of life ranging from prokaryotes to humans. In addition to the natural peptides, thousands of synthetic variants have been produced. CAMPs weaken the integrity of the bacterial inner and outer membranes and subsequently kill bacterial cells. On the other hand, bacteria have developed a number of mechanisms against CAMPs. These resistance mechanisms include decreased affinity to CAMPs by substitution of anionic cell surface constituents with cationic molecules; biosynthesis and crosslinking of cell envelope components; external trapping mechanisms that bind or neutralize the CAMPs by direct secretion of proteins, or the release of CAMPs binding molecules from the host cell surface; membrane efflux pumps; and production of peptidases.
